Phenylalanine, tyrosine and tryptophan biosynthesis in an organism or community that the file does not name
Subsystem of GCF_964063385.1_Latilactobacillus_curvatus_J116_protein_gapfilled_noO2_appliedMedium (Shinzen31/models_gapfilled), a genome-scale metabolic model of an organism or community that the file does not name. It holds 4 reactions and 4 genes.
The model file names no subsystems; reactions are grouped by the subsystem or pathway that their identifiers have in BiGG, VMH, KEGG or MetaCyc, so a group may be only a fragment of its pathway.

1. Shikimate:NADP+ 3-oxidoreductase (rxn01740_c0), EC 1.1.1.25, 1.1.1.282
   Shikimate + NADP <-> 3-Dehydroshikimate + NADPH + H+  (cytosol)
   Genes: WP_004270918.1

2. Phosphoenolpyruvate:D-erythrose-4-phosphate C-(1-carboxyvinyl)transferase (phosphate hydrolysing, 2-carboxy-2-oxoethyl-forming) (rxn01332_c0), EC 2.5.1.54, 4.1.2.15
   H2O + Phosphoenolpyruvate + D-Erythrose4-phosphate -> Phosphate + DAHP  (cytosol)
   Genes: WP_076786606.1

3. 2-Dehydro-3-deoxy-D-arabino-heptonate 7-phosphate phosphate-lyase (cyclyzing) (rxn02212_c0), EC 4.2.3.4
   DAHP -> 5-Dehydroquinate + Phosphate  (cytosol)
   Genes: WP_064777182.1

4. ATP:shikimate 3-phosphotransferase (rxn01739_c0), EC 2.7.1.71
   ATP + Shikimate -> 3-phosphoshikimate + ADP + H+  (cytosol)
   Genes: WP_039099432.1